One subsystem of EMBL GEMs Cryptobacterium curtum DSM 15641, a genome-scale metabolic model of Cryptobacterium curtum DSM 15641: 5 reactions and 3 genes.
The model file names no subsystems; reactions are grouped by the subsystem or pathway that their identifiers have in BiGG, VMH, KEGG or MetaCyc, so a group may be only a fragment of its pathway.

reaction | equation | compartment | EC | gene rule | PMID
Acetate kinase | Acetate + ATP <-> Acetyl phosphate + ADP | cytosol | 2.7.2.15 | WP_012803032.1 | -
Phosphotransacetylase | Acetyl-CoA + Phosphate <-> Acetyl phosphate + Coenzyme A | cytosol | 2.3.1.8 | WP_012803033.1 | -
Lactate racemase | L-Lactate <-> D-Lactate | cytosol | 5.1.2.1 | - | -
Oxaloacetate decarboxylase | H+ + Oxaloacetate -> CO2 + Pyruvate | cytosol | 4.1.1.3 | WP_012802931.1 | -
Oxaloacetate decarboxylase sodium pump | H+ [cytosol] + 2 Sodium [cytosol] + Oxaloacetate [cytosol] -> CO2 [cytosol] + Pyruvate [cytosol] + 2 Sodium [periplasm] | several | - | - | -

Genes: WP_012803032.1, WP_012802931.1, WP_012803033.1

Subsystem: Pyruvate metabolism